AGORA2 Staphylococcus aureus subsp aureus COL: Nucleotide interconversion
Organism: Staphylococcus aureus subsp aureus COL
67 reactions and 30 genes.

1. 2,3-Cyclic UMP 3-nucleotidohydrolase (23PDE2), EC 3.1.4.16
   2,3-cyclic UMP(1-) + H2O -> 3-UMP(2-) + H+  (cytosol)
   Genes: SACOL_RS05250 or SACOL_RS00655

2. 2,3-Cyclic CMP 3-nucleotidohydrolase (23PDE4), EC 3.1.4.16
   2,3-Cyclic CMP + H2O -> 3-cmp + H+  (cytosol)
   Genes: SACOL_RS05250 or SACOL_RS00655

3. 2,3-Cyclic AMP 3-nucleotidohydrolase (23PDE7), EC 3.1.4.16
   2,3-Cyclic AMP + H2O -> 3-AMP(2-) + H+  (cytosol)
   Genes: SACOL_RS00655 or SACOL_RS05250

4. 2,3-Cyclic GMP 3-nucleotidohydrolase (23PDE9), EC 3.1.4.16
   2,3-Cyclic GMP + H2O -> 3-GMP + H+  (cytosol)
   Genes: SACOL_RS05250 or SACOL_RS00655

5. Adenylate Kinase (ADK1), EC 2.7.4.3
   AMP + ATP <-> 2 ADP  (cytosol)
   Genes: 93062.4.2274_17.peg

6. adenylate kinase (Inorganic triphosphate) (ADK2), EC 2.7.4.3
   AMP + triphosphate(5-) <-> ADP + Diphosphate  (cytosol)
   Genes: SACOL_RS11675

7. Adentylate Kinase (GTP) (ADK3), EC 2.7.4.10, 2.7.4.4
   AMP + GTP <-> ADP + GDP  (cytosol)
   Genes: 93062.4.2274_17.peg

8. Adenylate Cyclase (ADNCYC), EC 4.6.1.1
   ATP -> 3,5-cyclic AMP(1-) + Diphosphate  (cytosol)
   Genes: SACOL_RS05150 or SACOL_RS05150

9. ADPribose Diphosphatase (ADPRDP), EC 3.6.1.13
   ADPribose + H2O -> AMP + 2 H+ + alpha-D-Ribose 5-phosphate  (cytosol)
   Genes: SACOL_RS07860

10. 3, 5-Bisphosphate Nucleotidase (BPNT), EC 3.1.3.7, 3.1.3.97
   H2O + adenosine 3,5-bismonophosphate(4-) -> AMP + phosphate  (cytosol)

11. ATPcytidine 5-Phosphotransferase (CYTDK1), EC 2.7.1.213, 2.7.1.48
   ATP + Cytidine -> ADP + CMP + H+  (cytosol)
   Genes: SACOL_RS08500

12. cytidine kinase (GTP) (CYTDK2), EC 2.7.1.213, 2.7.1.48
   Cytidine + GTP -> CMP + GDP + H+  (cytosol)
   Genes: SACOL_RS08500

13. Cytidylate Kinase (CMP) (CYTK1), EC 2.7.4.14, 2.7.4.25
   ATP + CMP <-> ADP + CDP  (cytosol)
   Genes: SACOL_RS07740

14. adenylate kinase (CTP) (ADK5)
   AMP + CTP <-> ADP + CDP  (cytosol)
   Genes: 93062.4.2274_17.peg

15. Nucleoside-Diphosphate Kinase (ATP:CDP) (NDPK3), EC 2.7.4.6
   ATP + CDP <-> ADP + CTP  (cytosol)
   Genes: SACOL_RS07680

16. ribonucleoside-triphosphate reductase (CTP) (RNTR3), EC 1.17.4.2
   CTP + Reduced thioredoxin -> dCTP + H2O + Oxidized thioredoxin  (cytosol)
   Genes: SACOL_RS13795

17. adenylate kinase (dCTP) (ADK8)
   AMP + dCTP <-> ADP + dCDP  (cytosol)
   Genes: 93062.4.2274_17.peg

18. Cytidylate Kinase (dCMP) (CYTK2), EC 2.7.4.13, 2.7.4.14, 2.7.4.25
   ATP + dCMP <-> ADP + dCDP  (cytosol)
   Genes: SACOL_RS07740

19. Nucleoside-Diphosphate Kinase (ATP:dCDP) (NDPK7), EC 2.7.4.6
   ATP + dCDP <-> ADP + dCTP  (cytosol)
   Genes: SACOL_RS07680

20. Ribonucleoside-Diphosphate Reductase (CDP) (RNDR3), EC 1.17.4.1
   CDP + Reduced thioredoxin -> dCDP + H2O + Oxidized thioredoxin  (cytosol)
   Genes: SACOL_RS04070 and SACOL_RS04080 and SACOL_RS04075

21. Deoxyuridine Kinase (ATP:Deoxyuridine) (DURIK1), EC 2.7.1.145, 2.7.1.21
   ATP + Deoxyuridine -> ADP + dUMP + H+  (cytosol)
   Genes: SACOL_RS11045

22. Thymidylate Synthase (TMDS), EC 2.1.1.45
   dUMP + 5,10-Methylenetetrahydrofolate -> 7,8-Dihydrofolate + dTMP  (cytosol)
   Genes: 93062.4.1697_20.peg

23. DTMP Kinase (DTMPK), EC 2.7.4.12, 2.7.4.13, 2.7.4.9
   ATP + dTMP -> ADP + dTDP  (cytosol)
   Genes: SACOL_RS02675

24. adenylate kinase (dTTP) (ADK10)
   AMP + dTTP <-> ADP + dTDP  (cytosol)
   Genes: 93062.4.2274_17.peg

25. Nucleoside-Diphosphate Kinase (ATP:dTDP) (NDPK4), EC 2.7.4.6
   ATP + dTDP <-> ADP + dTTP  (cytosol)
   Genes: SACOL_RS07680

26. Deoxyuridine Phosphorylase (DURIPP), EC 2.4.2.1, 2.4.2.2, 2.4.2.3, 2.4.2.4
   Deoxyuridine + phosphate <-> 2-Deoxy-D-ribose 1-phosphate + uracil  (cytosol)
   Genes: (SACOL_RS00610 or SACOL_RS11150) or SACOL_RS11135

27. Inosine hydrolase (INSH), EC 3.2.2.8
   H2O + Inosine -> Hypoxanthine + D-ribose  (cytosol)
   Genes: SACOL_RS01150

28. Nucleoside-Diphosphate Kinase (ATP:GDP) (NDPK1), EC 2.7.4.6
   ATP + GDP <-> ADP + GTP  (cytosol)
   Genes: SACOL_RS07680

29. Nucleoside-Diphosphate Kinase (ATP:UDP) (NDPK2), EC 2.7.4.6
   ATP + UDP <-> ADP + UTP  (cytosol)
   Genes: 93062.4.1739_16.peg

30. CTP Synthase (NH3) (CTPS1), EC 6.3.4.2
   ATP + Ammonium + UTP -> ADP + CTP + 2 H+ + phosphate  (cytosol)
   Genes: SACOL_RS11085

31. UTPcytidine 5-phosphotransferase (CYTDK4), EC 2.7.1.48
   Cytidine + UTP -> CMP + H+ + UDP  (cytosol)
   Genes: SACOL_RS08500

32. ribonucleoside-triphosphate reductase (UTP) (RNTR4), EC 1.17.4.2
   Reduced thioredoxin + UTP -> dUTP + H2O + Oxidized thioredoxin  (cytosol)
   Genes: SACOL_RS13795

33. adenylate kinase (dUTP) (ADK11)
   AMP + dUTP <-> ADP + dUDP  (cytosol)
   Genes: 93062.4.2274_17.peg

34. Nucleoside-Diphosphate Kinase (ATP:dUDP) (NDPK6), EC 2.7.4.6
   ATP + dUDP <-> ADP + dUTP  (cytosol)
   Genes: SACOL_RS07680

35. Uridine triphosphate:AMP phosphotransferase (UTPATPT), EC 2.7.4.10
   AMP + UTP <-> ADP + UDP  (cytosol)
   Genes: 93062.4.2274_17.peg

36. 5-Nucleotidase (AMP) (NTD7), EC 3.1.3.5
   AMP + H2O -> Adenosine + phosphate  (cytosol)
   Genes: SACOL_RS00145

37. Purine-Nucleoside Phosphorylase (Adenosine) (PUNP1), EC 2.4.2.1
   Adenosine + phosphate <-> Adenine + alpha-D-Ribose 1-phosphate  (cytosol)
   Genes: SACOL_RS00610 or SACOL_RS11150

38. Purine-Nucleoside Phosphorylase (Xanthosine) (PUNP7), EC 2.4.2.-, 2.4.2.1
   phosphate + xanthosine <-> alpha-D-Ribose 1-phosphate + Xanthine  (cytosol)
   Genes: SACOL_RS11150 or SACOL_RS00610

39. Ribonucleoside-Diphosphate Reductase (ADP) (RNDR1), EC 1.17.4.1
   ADP + Reduced thioredoxin -> dADP + H2O + Oxidized thioredoxin  (cytosol)
   Genes: SACOL_RS04080 and SACOL_RS04075 and SACOL_RS04070

40. adenylate kinase (dATP) (ADK7)
   AMP + dATP <-> ADP + dADP  (cytosol)
   Genes: 93062.4.2274_17.peg

41. guanylate kinase (GMPdATP) (GK2), EC 2.7.4.8
   dATP + GMP <-> dADP + GDP  (cytosol)
   Genes: SACOL_RS06255

42. Nucleoside-Diphosphate Kinase (ATP:dADP) (NDPK8), EC 2.7.4.6
   ATP + dADP <-> ADP + dATP  (cytosol)
   Genes: SACOL_RS07680

43. ATP:AMP Phosphotransferase Ec:2.7.4.11 (r0345)
   ATP + dAMP(2-) <-> ADP + dADP  (cytosol)
   Genes: SACOL_RS11675

44. Ribonucleoside-Diphosphate Reductase (GDP) (RNDR2), EC 1.17.4.1
   GDP + Reduced thioredoxin -> dGDP + H2O + Oxidized thioredoxin  (cytosol)
   Genes: SACOL_RS04070 and SACOL_RS04080 and SACOL_RS04075

45. adenylate kinase (dGTP) (ADK9)
   AMP + dGTP <-> ADP + dGDP  (cytosol)
   Genes: 93062.4.2274_17.peg

46. Deoxyguanylate Kinase (dGMP:ATP) (DGK1), EC 2.7.4.12, 2.7.4.13, 2.7.4.8
   ATP + dGMP <-> ADP + dGDP  (cytosol)
   Genes: SACOL_RS06255

47. Nucleoside-Diphosphate Kinase (ATP:dGDP) (NDPK5), EC 2.7.4.6
   ATP + dGDP <-> ADP + dGTP  (cytosol)
   Genes: SACOL_RS07680

48. Ribonucleoside-Diphosphate Reductase (UDP) (RNDR4), EC 1.17.4.1
   Reduced thioredoxin + UDP -> dUDP + H2O + Oxidized thioredoxin  (cytosol)
   Genes: SACOL_RS04070 and SACOL_RS04075 and SACOL_RS04080

49. ribonucleoside-triphosphate reductase (ATP) (RNTR1), EC 1.17.4.2
   ATP + Reduced thioredoxin -> dATP + H2O + Oxidized thioredoxin  (cytosol)
   Genes: SACOL_RS13795

50. ribonucleoside-triphosphate reductase (GTP) (RNTR2), EC 1.17.4.2
   GTP + Reduced thioredoxin -> dGTP + H2O + Oxidized thioredoxin  (cytosol)
   Genes: SACOL_RS13795

51. Thymidine Kinase (ATP:Thymidine) (TMDK1), EC 2.7.1.145, 2.7.1.21
   ATP + Thymidine -> ADP + dTMP + H+  (cytosol)
   Genes: SACOL_RS11045

52. uridylate kinase (UMP) (URIDK1), EC 2.7.4.22
   ATP + UMP -> ADP + UDP  (cytosol)

53. Adenylosuccinate Synthase (ADSS), EC 6.3.4.4
   L-aspartate + GTP + IMP -> N6-(1,2-Dicarboxyethyl)-AMP + GDP + 2 H+ + phosphate  (cytosol)
   Genes: 93062.4.37.peg

54. ITPcytidine 5-phosphotransferase (CYTDK3), EC 2.7.4.14
   Cytidine + ITP(3-) -> CMP + H+ + IDP(3-)  (cytosol)
   Genes: SACOL_RS07740

55. Nucleoside-Diphosphate Kinase (ATP:IDP) (NDPK9), EC 2.7.4.6
   ATP + IDP(3-) <-> ADP + ITP(3-)  (cytosol)
   Genes: SACOL_RS07680

56. Deoxyadenosine Kinase (DADNK), EC 2.7.1.145, 2.7.1.74, 2.7.1.76
   ATP + 2-deoxyadenosine -> ADP + dAMP(2-) + H+  (cytosol)
   Genes: (SACOL_RS03125 or SACOL_RS03120) and (SACOL_RS03125 or SACOL_RS03120)

57. 5-Nucleotidase (dAMP) (NTD6), EC 3.1.3.5, 3.1.3.89
   dAMP(2-) + H2O -> 2-deoxyadenosine + phosphate  (cytosol)
   Genes: SACOL_RS00145

58. Guanylate Kinase (GMP:ATP) (GK1), EC 2.7.4.8
   ATP + GMP <-> ADP + GDP  (cytosol)
   Genes: SACOL_RS06255

59. GMP Reductase (GMPR), EC 1.7.1.7
   GMP + 2 H+ + NADPH -> IMP + NADP+ + Ammonium  (cytosol)
   Genes: 93062.4.1459.peg

60. IMP Dehydrogenase (IMPD), EC 1.1.1.205
   H2O + IMP + NAD+ -> H+ + NADH + Xanthosine 5-phosphate  (cytosol)
   Genes: 93062.4.918_19.peg

61. GMP Synthase (GMPS2), EC 6.3.5.2
   ATP + L-glutamine + H2O + Xanthosine 5-phosphate -> AMP + L-glutamate + GMP + 2 H+ + Diphosphate  (cytosol)
   Genes: 93062.4.917_17.peg

62. 5-Nucleotidase (GMP) (NTD9), EC 3.1.3.5
   GMP + H2O -> Guanosine + phosphate  (cytosol)
   Genes: SACOL_RS00145

63. Guanosine ribohydrolase (GNNUC), EC 3.2.2.1
   Guanosine + H2O -> Guanine + D-ribose  (cytosol)
   Genes: SACOL_RS01150

64. 5-Nucleotidase (XMP) (NTD10), EC 3.1.3.5
   H2O + Xanthosine 5-phosphate -> phosphate + xanthosine  (cytosol)
   Genes: SACOL_RS00145

65. Xanthosine hydrolase (XTSNH), EC 3.2.2.8
   H2O + xanthosine -> D-ribose + Xanthine  (cytosol)
   Genes: SACOL_RS01150

66. 5-Nucleotidase (dGMP) (NTD8), EC 3.1.3.5, 3.1.3.89
   dGMP + H2O -> Deoxyguanosine + phosphate  (cytosol)
   Genes: SACOL_RS00145

67. ATP:Deoxyguanosine 5-Phosphotransferase (r0456), EC 2.7.1.113
   ATP + Deoxyguanosine -> ADP + dGMP + H+  (cytosol)
   Genes: (SACOL_RS03120 or SACOL_RS03125) and (SACOL_RS03120 or SACOL_RS03125)